One subsystem of GCA_029023785.1 (dienerlab/2026_strain_course), a genome-scale metabolic model of an organism or community that the file does not name: 3 reactions and 1 gene.

1. propanoyl-CoA:formate C-propanoyltransferase, EC 2.3.1.54
   CoA + 2-Oxobutyrate → Formate + Propionyl-CoA  (cytosol)
   Genes: CP118955_1_1506

2. Acetyl-CoA:formate C-acetyltransferase, EC 2.3.1.54
   Pyruvate + CoA → Acetyl-CoA + Formate  (cytosol)
   Genes: CP118955_1_1506

3. pyruvate ferredoxin oxidoreductase, EC 1.2.7.1
   H+ + CO2 + Acetyl-CoA + 2 Reducedferredoxin ⇌ Pyruvate + CoA + 2 Oxidizedferredoxin  (cytosol)

Subsystem: reductive monocarboxylic acid cycle